One subsystem of Model Exported from COBRA Toolbox (emilpaulitz/PCM), a genome-scale metabolic model of an organism or community that the file does not name: 9 reactions and 3 genes.

reaction | equation | compartment | EC | gene rule | PMID
(2R,3S)-3-methylmalate:NAD+ oxidoreductase | NADH + 2 H+, proton + 2-Oxobutanoate + CO2, carbon dioxide + 1.34583 prot_Q9SA14 → D-erythro-3-Methylmalate + NAD+ | chloroplast | 1.1.1.85 | At1g31180 | -
(2R,3S)-3-methylmalate:NAD+ oxidoreductase (reversible) | D-erythro-3-Methylmalate + NAD+ + 1.34583 prot_Q9SA14 → NADH + 2 H+, proton + 2-Oxobutanoate + CO2, carbon dioxide | chloroplast | 1.1.1.85 | At1g31180 | -
(2R,3S)-3-methylmalate:NAD+ oxidoreductase | NADH + 2 H+, proton + 2-Oxobutanoate + CO2, carbon dioxide + 1.33122 prot_P93832 → D-erythro-3-Methylmalate + NAD+ | chloroplast | 1.1.1.85 | At1g80560 | -
(2R,3S)-3-methylmalate:NAD+ oxidoreductase (reversible) | D-erythro-3-Methylmalate + NAD+ + 1.33122 prot_P93832 → NADH + 2 H+, proton + 2-Oxobutanoate + CO2, carbon dioxide | chloroplast | 1.1.1.85 | At1g80560 | -
(2R,3S)-3-methylmalate:NAD+ oxidoreductase | NADH + 2 H+, proton + 2-Oxobutanoate + CO2, carbon dioxide + 1.35549 prot_Q9FMT1 → D-erythro-3-Methylmalate + NAD+ | chloroplast | 1.1.1.85 | At5g14200 | -
(2R,3S)-3-methylmalate:NAD+ oxidoreductase (reversible) | D-erythro-3-Methylmalate + NAD+ + 1.35549 prot_Q9FMT1 → NADH + 2 H+, proton + 2-Oxobutanoate + CO2, carbon dioxide | chloroplast | 1.1.1.85 | At5g14200 | -
rxn05109 | H2O, water + Pyruvate + [FA0705] CoA 2:0 [Acetyl coenzyme A] + H+, proton + 0.447825 prot_standard → (R)-2-Methylmalate + CoA | chloroplast | 2.3.3.21 | - | -
(R)-2-methylmalate hydro-lyase (2-methylmaleate-forming) | (R)-2-Methylmalate + 0.447825 prot_standard → H2O, water + 2-Methylmaleate | chloroplast | 4.2.1.35 | - | -
2-methylmaleate hydratase; | H2O, water + 2-Methylmaleate + 0.447825 prot_standard → D-erythro-3-Methylmalate | chloroplast | 4.2.1.35 | - | -

Subsystem: C5-Branched dibasic acid metabolism